diacylglycerol synthesis, chloroplast in an organism or community that the file does not name
Subsystem of Model Exported from COBRA Toolbox (emilpaulitz/PCM), a genome-scale metabolic model of an organism or community that the file does not name. It holds 10 reactions and 2 genes.

- H2O, water [chloroplast] + [GP1001] PA(16:0/16:0) [chloroplastMembrane] + 0.0201083 prot_G00798 [chloroplast] -> Orthophosphate [chloroplast] + [GL0201] DG(16:0/16:0) [chloroplastMembrane]. phosphatic acid phosphatase (EC 3.1.3.4), encoded by ATSus_1_3G46780. KEGG R02239; MetaNetX MNXR147572.
- H2O, water [chloroplast] + [GP1001] PA(16:0/16:0) [chloroplastMembrane] + 0.0206662 prot_G01509 [chloroplast] -> Orthophosphate [chloroplast] + [GL0201] DG(16:0/16:0) [chloroplastMembrane]. phosphatic acid phosphatase (EC 3.1.3.4), encoded by ATSus_1_5G65010. KEGG R02239; MetaNetX MNXR147572.
- H2O, water [chloroplast] + [GP1001] PA(18:1(9Z)/16:0), prokaryotic [chloroplastMembrane] + 0.0201083 prot_G00798 [chloroplast] -> Orthophosphate [chloroplast] + [GL0201] DG(18:1(9Z)/16:0), prokaryotic [chloroplastMembrane]. phosphatic acid phosphatase (EC 3.1.3.4), encoded by ATSus_1_3G46780. KEGG R02239; MetaNetX MNXR147572.
- H2O, water [chloroplast] + [GP1001] PA(18:1(9Z)/16:0), prokaryotic [chloroplastMembrane] + 0.0206662 prot_G01509 [chloroplast] -> Orthophosphate [chloroplast] + [GL0201] DG(18:1(9Z)/16:0), prokaryotic [chloroplastMembrane]. phosphatic acid phosphatase (EC 3.1.3.4), encoded by ATSus_1_5G65010. KEGG R02239; MetaNetX MNXR147572.
- H2O, water [chloroplast] + [GP1001] PA(16:0/18:2(9Z,12Z)), eukaryotic [chloroplastMembrane] + 0.0201083 prot_G00798 [chloroplast] -> Orthophosphate [chloroplast] + [GL0201] DG(16:0/18:2(9Z,12Z)), eukaryotic [chloroplastMembrane]. phosphatic acid phosphatase (EC 3.1.3.4), encoded by ATSus_1_3G46780. KEGG R02239; MetaNetX MNXR147572.
- H2O, water [chloroplast] + [GP1001] PA(16:0/18:2(9Z,12Z)), eukaryotic [chloroplastMembrane] + 0.0206662 prot_G01509 [chloroplast] -> Orthophosphate [chloroplast] + [GL0201] DG(16:0/18:2(9Z,12Z)), eukaryotic [chloroplastMembrane]. phosphatic acid phosphatase (EC 3.1.3.4), encoded by ATSus_1_5G65010. KEGG R02239; MetaNetX MNXR147572.
- H2O, water [chloroplast] + [GP1001] PA(18:2(9Z,12Z)/18:2(9Z,12Z)) [chloroplastMembrane] + 0.0201083 prot_G00798 [chloroplast] -> Orthophosphate [chloroplast] + [GL0201] DG(18:2(9Z,12Z)/18:2(9Z,12Z)) [chloroplastMembrane]. phosphatic acid phosphatase (EC 3.1.3.4), encoded by ATSus_1_3G46780. KEGG R02239; MetaNetX MNXR147572.
- H2O, water [chloroplast] + [GP1001] PA(18:2(9Z,12Z)/18:2(9Z,12Z)) [chloroplastMembrane] + 0.0206662 prot_G01509 [chloroplast] -> Orthophosphate [chloroplast] + [GL0201] DG(18:2(9Z,12Z)/18:2(9Z,12Z)) [chloroplastMembrane]. phosphatic acid phosphatase (EC 3.1.3.4), encoded by ATSus_1_5G65010. KEGG R02239; MetaNetX MNXR147572.
- H2O, water [chloroplast] + [GP1001] PA(18:1(9Z)_18:2(9Z,12Z)) [chloroplastMembrane] + 0.0201083 prot_G00798 [chloroplast] -> Orthophosphate [chloroplast] + [GL0201] DG(18:1(9Z)_18:2(9Z,12Z)) [chloroplastMembrane]. phosphatic acid phosphatase (EC 3.1.3.4), encoded by ATSus_1_3G46780. KEGG R02239; MetaNetX MNXR147572.
- H2O, water [chloroplast] + [GP1001] PA(18:1(9Z)_18:2(9Z,12Z)) [chloroplastMembrane] + 0.0206662 prot_G01509 [chloroplast] -> Orthophosphate [chloroplast] + [GL0201] DG(18:1(9Z)_18:2(9Z,12Z)) [chloroplastMembrane]. phosphatic acid phosphatase (EC 3.1.3.4), encoded by ATSus_1_5G65010. KEGG R02239; MetaNetX MNXR147572.